One subsystem of KBase model GCF_000568815.1, a genome-scale metabolic model of Sulfurospirillum multivorans DSM 12446: 10 reactions and 14 genes.
The model file names no subsystems; reactions are grouped by the subsystem or pathway that their identifiers have in BiGG, VMH, KEGG or MetaCyc, so a group may be only a fragment of its pathway.

reaction | equation | compartment | EC | gene rule | PMID
(R)-Glycerate:NAD+ oxidoreductase | NAD + Glycerate ⇌ NADH + H+ + Tartronate semialdehyde | cytosol | 1.1.1.60 | SMUL_RS04805 | -
(R)-Glycerate:NADP+ oxidoreductase | NADP + Glycerate ⇌ NADPH + H+ + Tartronate semialdehyde | cytosol | 1.1.1.60 | SMUL_RS04805 | -
(R,R)-tartrate hydro-lyase (oxaloacetate-forming) | Tartrate → H2O + Oxaloacetate | cytosol | 4.2.1.32 | (SMUL_RS00075 and SMUL_RS08335) or SMUL_RS00070 | -
glycolaldehyde:NAD+ oxidoreductase | H2O + NAD + Glycolaldehyde → NADH + 2 H+ + Glycolate | cytosol | 1.2.1.21 | SMUL_RS06075 | -
Glycolate:NADP+ oxidoreductase | NADP + Glycolate → NADPH + Glyoxalate + H+ | cytosol | 1.1.1.26, 1.1.1.79 | - | -
aldehyde dehydrogenase (glyoxylate, NAD) | H2O + NAD + Glyoxalate ⇌ NADH + 2 H+ + Oxalate | cytosol | - | SMUL_RS01060 and SMUL_RS15135 | -
hydrogen-peroxide:hydrogen-peroxide oxidoreductase | 2 H2O2 → 2 H2O + O2 | cytosol | 1.11.1.21, 1.11.1.6 | SMUL_RS16070 | -
10-Formyltetrahydrofolate amidohydrolase | H2O + 10-Formyltetrahydrofolate → Formate + H+ + Tetrahydrofolate | cytosol | 3.5.1.10 | SMUL_RS10730 | -
Formate:NAD+ oxidoreductase | NAD + Formate → NADH + CO2 | cytosol | 1.17.1.9, 1.2.1.2 | (SMUL_RS10675 and SMUL_RS15105) or SMUL_RS14280 | -
2-Phosphoglycolate phosphohydrolase | H2O + 2-Phosphoglycolate → Phosphate + Glycolate | cytosol | 3.1.3.18 | SMUL_RS13105 and SMUL_RS13285 | -

Genes: SMUL_RS04805, SMUL_RS00075, SMUL_RS08335, SMUL_RS00070, SMUL_RS06075, SMUL_RS01060, SMUL_RS15135, SMUL_RS16070, SMUL_RS10730, SMUL_RS10675, SMUL_RS15105, SMUL_RS14280, SMUL_RS13105, SMUL_RS13285

Subsystem: Glyoxylate and dicarboxylate metabolism